glutathione-glutaredoxin redox reactions in an organism or community that the file does not name
Subsystem of akk_GCF_018847155.1 (Zhangjyfree/fast-mic-manuscript), a genome-scale metabolic model of an organism or community that the file does not name. It holds 3 reactions.

1. Glutathione:protein-disulfide oxidoreductase, EC 1.8.4.2
   2 GSH + Insulin <-> Oxidized glutathione + Insulin dithiol  (cytosol)

2. Glutathione:protein-disulfide oxidoreductase, EC 1.8.4.2
   Oxidized glutathione + Protein dithiol <-> 2 GSH + Protein disulfide  (cytosol)

3. glutaredoxin reductase, EC 1.8.4.2
   2 GSH + glutaredoxin (oxidized) <-> Oxidized glutathione + glutaredoxin (reduced)  (cytosol)